Pyruvate metabolism - Chlamydia psittaci MN
KEGG pathway cpsi00620
Organism: Chlamydia psittaci MN (Prokaryotes > Bacteria > Chlamydiota > Chlamydia)
The steps and any description are KEGG's general ones. This genome's genes are matched to them by orthology.
Class: Metabolism > Carbohydrate metabolism

Pyruvate oxidation, pyruvate => acetyl-CoA (module M00307, complete in this genome):
(1) Pyruvate + Thiamin diphosphate => 2-(alpha-Hydroxyethyl)thiamine diphosphate. Pyruvate + Thiamin diphosphate <=> 2-(alpha-Hydroxyethyl)thiamine diphosphate + CO2 (R00014, EC 1.2.4.1). Catalysed by pyruvate dehydrogenase E1 component subunit alpha: pdhA (B599_0517); pyruvate dehydrogenase E1 component subunit beta: pdhB (B599_0516).
(2) 2-(alpha-Hydroxyethyl)thiamine diphosphate + Enzyme N6-(lipoyl)lysine <=> [Dihydrolipoyllysine-residue acetyltransferase] S-acetyldihydrolipoyllysine + Thiamin diphosphate (R03270, EC 1.2.4.1). Catalysed by pyruvate dehydrogenase E1 component subunit alpha: pdhA; pyruvate dehydrogenase E1 component subunit beta: pdhB.
(3) [Dihydrolipoyllysine-residue acetyltransferase] S-acetyldihydrolipoyllysine <=> Acetyl-CoA + Enzyme N6-(dihydrolipoyl)lysine. Acetyl-CoA + Enzyme N6-(dihydrolipoyl)lysine <=> CoA + [Dihydrolipoyllysine-residue acetyltransferase] S-acetyldihydrolipoyllysine (R02569, EC 2.3.1.12). Catalysed by pyruvate dehydrogenase E2 component (dihydrolipoyllysine-residue acetyltransferase): B599_0515.
* Alternative to steps 1-3: Pyruvate => Acetyl-CoA. Pyruvate + CoA + NAD+ <=> Acetyl-CoA + CO2 + NADH + H+ (R00209, EC 1.2.1.104). Catalysed by pyruvate dehydrogenase E1 component subunit alpha: pdhA; pyruvate dehydrogenase E1 component subunit beta: pdhB; dihydrolipoyl dehydrogenase: lpdA (B599_0999); pyruvate dehydrogenase E2 component (dihydrolipoyllysine-residue acetyltransferase): B599_0515.
(4) Enzyme N6-(dihydrolipoyl)lysine <=> Enzyme N6-(lipoyl)lysine. Enzyme N6-(dihydrolipoyl)lysine + NAD+ <=> Enzyme N6-(lipoyl)lysine + NADH + H+ (R07618, EC 1.8.1.4). Catalysed by dihydrolipoyl dehydrogenase: lpdA.

Further reactions:
* Oxaloacetate <=> (S)-Malate. (S)-Malate + NAD+ <=> Oxaloacetate + NADH + H+ (R00342, EC 1.1.1.37). Catalysed by malate dehydrogenase: mdh (B599_0786).
* Phosphoenolpyruvate => Pyruvate. ATP + Pyruvate <=> ADP + Phosphoenolpyruvate (R00200, EC 2.7.1.40). Catalysed by pyruvate kinase: pyk (B599_0725).
* Acetyl-CoA => Malonyl-CoA. ATP + Acetyl-CoA + HCO3- <=> ADP + Orthophosphate + Malonyl-CoA (R00742, EC 6.4.1.2). Catalysed by acetyl-CoA carboxylase, biotin carboxylase subunit: accC (B599_0599); acetyl-CoA carboxylase carboxyl transferase subunit alpha: accA (B599_0413); acetyl-CoA carboxylase carboxyl transferase subunit beta: accD (B599_0374); acetyl-CoA carboxylase biotin carboxyl carrier protein: accB (B599_0598).
* Phosphoenolpyruvate => Pyruvate. Nucleoside triphosphate + Pyruvate <=> NDP + Phosphoenolpyruvate (R02320, EC 2.7.1.40). Catalysed by pyruvate kinase: pyk.
* Oxaloacetate <=> Phosphoenolpyruvate. GTP + Oxaloacetate <=> GDP + Phosphoenolpyruvate + CO2 (R00431, EC 4.1.1.32). Catalysed by phosphoenolpyruvate carboxykinase (GTP): B599_0981.
* Oxaloacetate <=> Phosphoenolpyruvate. ITP + Oxaloacetate <=> IDP + Phosphoenolpyruvate + CO2 (R00726, EC 4.1.1.32). Catalysed by phosphoenolpyruvate carboxykinase (GTP): B599_0981.
* (S)-Malate <=> Fumarate. (S)-Malate <=> Fumarate + H2O (R01082, EC 4.2.1.2). Catalysed by fumarate hydratase, class II: fumC (B599_0801).

Modules complete in this genome:
* Pyruvate oxidation, pyruvate => acetyl-CoA (M00307)
